A KEGG organism pathway
Organism: Ralstonia pseudosolanacearum GMI1000 (Prokaryotes > Bacteria > Betaproteobacteria > Ralstonia) (part 9 of 9)
Derived from the reference map by orthology, which does not show that the pathway is active here.

Further reactions
- Acyl-[acyl-carrier protein] <=> trans-2,3-Dehydroacyl-[acyl-carrier protein]. Acyl-[acyl-carrier protein] + NADP+ <=> trans-2,3-Dehydroacyl-[acyl-carrier protein] + NADPH + H+ (R01404, EC 1.3.1.10). Catalysed by enoyl-[acyl-carrier protein] reductase I: fabI.
- 5-Methylcytosine <=> Thymine. 5-Methylcytosine + H2O <=> Thymine + Ammonia (R01411, EC 3.5.4.1). Catalysed by cytosine/creatinine deaminase: codA.
- Cob(I)alamin <=> Cobamide coenzyme. ATP + Cob(I)alamin <=> Triphosphate + Cobamide coenzyme (R01492, EC 2.5.1.17). Catalysed by cob(I)alamin adenosyltransferase: RSc2663; cob(I)alamin adenosyltransferase: cobA.
- Deoxycytidine <=> dCMP. dCMP + H2O <=> Deoxycytidine + Orthophosphate (R01664, EC 3.1.3.5). Catalysed by 5'/3'-nucleotidase: surE.
- Pyridoxal <=> Pyridoxamine. Pyridoxamine + H2O + Oxygen <=> Pyridoxal + Ammonia + Hydrogen peroxide (R01710, EC 1.4.3.5). Catalysed by pyridoxamine 5'-phosphate oxidase: pdxH1, pdxH2.
- Pyridoxal <=> Pyridoxine. Pyridoxine + Oxygen <=> Pyridoxal + Hydrogen peroxide (R01711, EC 1.4.3.5). Catalysed by pyridoxamine 5'-phosphate oxidase: pdxH1, pdxH2.
- (R)-S-Lactoylglutathione <=> (R)-Lactate. (R)-S-Lactoylglutathione + H2O <=> Glutathione + (R)-Lactate (R01736, EC 3.1.2.6). Catalysed by hydroxyacylglutathione hydrolase: gloB (RSc1515), RSc3268.
- 2-Keto-D-gluconic acid <=> D-Gluconic acid. D-Gluconic acid + NADP+ <=> 2-Keto-D-gluconic acid + NADPH + H+ (R01739, EC 1.1.1.215). Catalysed by glyoxylate/hydroxypyruvate/2-ketogluconate reductase: RSc1034, RSp0945.
- O-Acetyl-L-homoserine <=> L-Homoserine. Acetyl-CoA + L-Homoserine <=> CoA + O-Acetyl-L-homoserine (R01776, EC 2.3.1.31). Catalysed by homoserine O-acetyltransferase/O-succinyltransferase: metX.
- Quinate <=> 3-Dehydroquinate. Quinate + NAD+ <=> 3-Dehydroquinate + NADH + H+ (R01872, EC 1.1.1.24). Catalysed by quinate/shikimate dehydrogenase (NAD+): aroE2.
- O-Acetyl-L-homoserine <=> L-Homocysteine. O-Acetyl-L-homoserine + Thiosulfate + Thioredoxin + H+ <=> L-Homocysteine + Sulfite + Thioredoxin disulfide + Acetate (R02026). Catalysed by cystathionine gamma-synthase: RSp0781; O-acetylhomoserine (thiol)-lyase: metY, RSp1583.
- Imidazole-4-acetaldehyde <=> Imidazole-4-acetate. Imidazole-4-acetaldehyde + NAD+ + H2O <=> Imidazole-4-acetate + NADH + H+ (R04065, EC 1.2.1.3). Catalysed by aldehyde dehydrogenase (NAD+): betB, RSc2350.
- Nicotinamide-beta-riboside <=> Nicotinamide D-ribonucleotide. Nicotinamide D-ribonucleotide + H2O <=> Nicotinamide-beta-riboside + Orthophosphate (R02323, EC 3.1.3.5). Catalysed by 5'/3'-nucleotidase: surE.
- Nicotinamide D-ribonucleotide <=> NAD+. ATP + Nicotinamide D-ribonucleotide <=> Diphosphate + NAD+ (R00137, EC 2.7.7.1, 2.7.7.18). Catalysed by nicotinate-nucleotide adenylyltransferase: nadD; bifunctional NMN adenylyltransferase/nudix hydrolase: RSp0835.
- Nicotinamide D-ribonucleotide <=> Nicotinamide. Nicotinamide D-ribonucleotide + Diphosphate <=> Nicotinamide + 5-Phospho-alpha-D-ribose 1-diphosphate (R01271, EC 2.4.2.12). Catalysed by nicotinamide phosphoribosyltransferase: RSp0836.
- Nicotinamide D-ribonucleotide <=> Nicotinate D-ribonucleotide. Nicotinamide D-ribonucleotide + H2O <=> Nicotinate D-ribonucleotide + Ammonia (R02322, EC 3.5.1.42). Catalysed by nicotinamide-nucleotide amidase: cinA (RSc2770).
- Deoxyuridine <=> dUMP. dUMP + H2O <=> Deoxyuridine + Orthophosphate (R02102, EC 3.1.3.5). Catalysed by 5'/3'-nucleotidase: surE.
- Deoxyuridine <=> Uracil. Deoxyuridine + Orthophosphate <=> Uracil + 2-Deoxy-D-ribose 1-phosphate (R02484, EC 2.4.2.4). Catalysed by thymidine phosphorylase: deoA.
- (R)-Lactaldehyde <=> Methylglyoxal. (R)-Lactaldehyde + NAD+ <=> Methylglyoxal + NADH + H+ (R02527, EC 1.1.1.79). Catalysed by glyoxylate/hydroxypyruvate reductase: RSc0262.
- (R)-S-Lactoylglutathione <=> Methylglyoxal. (R)-S-Lactoylglutathione <=> Glutathione + Methylglyoxal (R02530, EC 4.4.1.5). Catalysed by lactoylglutathione lyase: gloA (RSc0520).
- beta-D-Fructose 6-phosphate <=> alpha-D-Glucose 6-phosphate. alpha-D-Glucose 6-phosphate <=> beta-D-Fructose 6-phosphate (R02740, EC 5.3.1.9). Catalysed by glucose-6-phosphate isomerase: pgi.
- 2-Deoxy-D-ribose 5-phosphate <=> Deoxyribose. 2-Deoxy-D-ribose 5-phosphate + ADP <=> Deoxyribose + ATP (R02750, EC 2.7.1.15). Catalysed by ribokinase: RSc1013.
- 3-Oxoacyl-[acyl-carrier protein] <=> (3R)-3-Hydroxyacyl-[acyl-carrier protein]. (3R)-3-Hydroxyacyl-[acyl-carrier protein] + NADP+ <=> 3-Oxoacyl-[acyl-carrier protein] + NADPH + H+ (R02767, EC 1.1.1.100). Catalysed by 3-oxoacyl-[acyl-carrier protein] reductase: RSc0435, RSc0536, fabG1, RSc2186, tsaC, RSp0305, fabG2.
- (3R)-3-Hydroxyacyl-[acyl-carrier protein] <=> trans-2,3-Dehydroacyl-[acyl-carrier protein]. (3R)-3-Hydroxyacyl-[acyl-carrier protein] <=> trans-2,3-Dehydroacyl-[acyl-carrier protein] + H2O (R10208, EC 4.2.1.59). Catalysed by 3-hydroxyacyl-[acyl-carrier-protein] dehydratase: fabZ.
- UDP-N-acetylmuramoyl-L-alanine <=> UDP-N-acetylmuramoyl-L-alanyl-D-glutamate. ATP + UDP-N-acetylmuramoyl-L-alanine + D-Glutamate <=> ADP + Orthophosphate + UDP-N-acetylmuramoyl-L-alanyl-D-glutamate (R02783, EC 6.3.2.9). Catalysed by UDP-N-acetylmuramoylalanine--D-glutamate ligase: murD (RSc2846).
- UDP-N-acetylmuramoyl-L-alanyl-gamma-D-glutamyl-L-lysine <=> UDPMurNAc(oyl-L-Ala-D-gamma-Glu-L-Lys-D-Ala-D-Ala). ATP + UDP-N-acetylmuramoyl-L-alanyl-gamma-D-glutamyl-L-lysine + D-Alanyl-D-alanine <=> ADP + Orthophosphate + UDPMurNAc(oyl-L-Ala-D-gamma-Glu-L-Lys-D-Ala-D-Ala) (R04573, EC 6.3.2.10). Catalysed by UDP-N-acetylmuramoyl-tripeptide--D-alanyl-D-alanine ligase: murF.
- UDPMurNAc(oyl-L-Ala-D-gamma-Glu-L-Lys-D-Ala-D-Ala) <=> MurAc(oyl-L-Ala-D-gamma-Glu-L-Lys-D-Ala-D-Ala)-diphospho-undecaprenol. UDPMurNAc(oyl-L-Ala-D-gamma-Glu-L-Lys-D-Ala-D-Ala) + di-trans,poly-cis-Undecaprenyl phosphate <=> UMP + MurAc(oyl-L-Ala-D-gamma-Glu-L-Lys-D-Ala-D-Ala)-diphospho-undecaprenol (R05629, EC 2.7.8.13). Catalysed by phospho-N-acetylmuramoyl-pentapeptide-transferase: mraY.
- MurAc(oyl-L-Ala-D-gamma-Glu-L-Lys-D-Ala-D-Ala)-diphospho-undecaprenol <=> Undecaprenyl-diphospho-N-acetylmuramoyl-(N-acetylglucosamine)-L-alanyl-gamma-D-glutamyl-L-lysyl-D-alanyl-D-alanine. MurAc(oyl-L-Ala-D-gamma-Glu-L-Lys-D-Ala-D-Ala)-diphospho-undecaprenol + UDP-N-acetyl-alpha-D-glucosamine <=> Undecaprenyl-diphospho-N-acetylmuramoyl-(N-acetylglucosamine)-L-alanyl-gamma-D-glutamyl-L-lysyl-D-alanyl-D-alanine + UDP (R05662, EC 2.4.1.227). Catalysed by UDP-N-acetylglucosamine--N-acetylmuramyl-(pentapeptide) pyrophosphoryl-undecaprenol N-acetylglucosamine transferase: murG.
- XTP <=> Xanthosine 5'-phosphate. XTP + H2O <=> Xanthosine 5'-phosphate + Diphosphate (R02720, EC 3.6.1.66). Catalysed by XTP/dITP diphosphohydrolase: RSc2160.
- D-Sorbitol <=> L-Sorbose. D-Sorbitol + FAD <=> FADH2 + L-Sorbose (R02925, EC 1.1.99.21). Catalysed by D-sorbitol/glycerol dehydrogenase (acceptor) large subunit: sorD.
- Pantetheine <=> Pantetheine 4'-phosphate. ATP + Pantetheine <=> ADP + Pantetheine 4'-phosphate (R02971, EC 2.7.1.33). Catalysed by type III pantothenate kinase: RSc0311.
- UDP-N-acetylmuramoyl-L-alanine <=> UDP-N-acetylmuramate. ATP + UDP-N-acetylmuramate + L-Alanine <=> ADP + Orthophosphate + UDP-N-acetylmuramoyl-L-alanine (R03193, EC 6.3.2.8). Catalysed by UDP-N-acetylmuramate--alanine ligase: murC (RSc2843).
- O-Acetyl-L-homoserine <=> L-Cystathionine. O-Acetyl-L-homoserine + L-Cysteine <=> L-Cystathionine + Acetate (R03217, EC 2.5.1.48). Catalysed by cystathionine gamma-synthase: RSp0781.
- 4-Trimethylammoniobutanal <=> 4-Trimethylammoniobutanoate. 4-Trimethylammoniobutanal + NAD+ + H2O <=> 4-Trimethylammoniobutanoate + NADH + H+ (R03283, EC 1.2.1.3). Catalysed by aldehyde dehydrogenase (NAD+): betB, RSc2350.
- 2-Carboxy-2,5-dihydro-5-oxofuran-2-acetate <=> 3-Carboxy-cis,cis-muconate (R03307, EC 5.5.1.2). Catalysed by 3-carboxy-cis,cis-muconate cycloisomerase: pcaB (RSc2251).
- 3-Carboxy-cis,cis-muconate <=> 3,4-Dihydroxybenzoate. 3,4-Dihydroxybenzoate + Oxygen <=> 3-Carboxy-cis,cis-muconate (R01631, EC 1.13.11.3). Catalysed by protocatechuate 3,4-dioxygenase, alpha subunit: pcaG (RSc1442); protocatechuate 3,4-dioxygenase, beta subunit: pcaH (RSc1441).
- 2-Carboxy-2,5-dihydro-5-oxofuran-2-acetate <=> 2-Oxo-2,3-dihydrofuran-5-acetate. 2-Carboxy-2,5-dihydro-5-oxofuran-2-acetate <=> 2-Oxo-2,3-dihydrofuran-5-acetate + CO2 (R03470, EC 4.1.1.44). Catalysed by 4-carboxymuconolactone decarboxylase: RSc0631, pcaC (RSc2249), RSp1472.
- 2',3'-Cyclic AMP <=> 3'-AMP. 2',3'-Cyclic AMP + H2O <=> 3'-AMP (R03537, EC 3.1.4.16). Catalysed by 2',3'-cyclic-nucleotide 2'-phosphodiesterase / 3'-nucleotidase: cpdB (RSc3363).
- 3'-AMP <=> Adenosine. 3'-AMP + H2O <=> Adenosine + Orthophosphate (R01562, EC 3.1.3.6). Catalysed by 2',3'-cyclic-nucleotide 2'-phosphodiesterase / 3'-nucleotidase: cpdB; 5'/3'-nucleotidase: surE.
- 2',3'-Cyclic UMP <=> 3'-UMP. 2',3'-Cyclic UMP + H2O <=> 3'-UMP (R03538, EC 3.1.4.16). Catalysed by 2',3'-cyclic-nucleotide 2'-phosphodiesterase / 3'-nucleotidase: cpdB.
- 3'-UMP <=> Uridine. 3'-UMP + H2O <=> Uridine + Orthophosphate (R01877, EC 3.1.3.6). Catalysed by 2',3'-cyclic-nucleotide 2'-phosphodiesterase / 3'-nucleotidase: cpdB; 5'/3'-nucleotidase: surE.
- Cyanate <=> Carbamate. Cyanate + H+ + HCO3- <=> CO2 + Carbamate (R03546, EC 4.2.1.104). Catalysed by cyanate lyase: RSp1630.
- Carbamate <=> Carbamoyl phosphate. ATP + Carbamate <=> ADP + Carbamoyl phosphate (R01395, EC 6.3.5.5). Catalysed by carbamoyl-phosphate synthase large subunit: carB; carbamoyl-phosphate synthase small subunit: carA.
- Glutaminyl-tRNA <=> L-Glutamine. ATP + L-Glutamine + tRNA(Gln) <=> AMP + Diphosphate + Glutaminyl-tRNA (R03652, EC 6.1.1.18). Catalysed by glutaminyl-tRNA synthetase: glnS (RSc0791).
- 5,6-Dihydroxyindole <=> Indole-5,6-quinone. 2 5,6-Dihydroxyindole + Oxygen <=> 2 Indole-5,6-quinone + 2 H2O (R04884, EC 1.14.18.1). Catalysed by tyrosinase: RSc0337, RSc1501.
- Phylloquinone <=> Phylloquinol. Phylloquinone + NADH + H+ <=> Phylloquinol + NAD+ (R03816, EC 1.6.5.2). Catalysed by NAD(P)H dehydrogenase (quinone): wrbA, RSc2207; NAD(P)H dehydrogenase (quinone): RSp0844.
- Glutaminyl-tRNA <=> L-Glutamyl-tRNA(Gln). Glutaminyl-tRNA + L-Glutamate + Orthophosphate + ADP <=> L-Glutamyl-tRNA(Gln) + L-Glutamine + ATP + H2O (R03905, EC 6.3.5.7). Catalysed by aspartyl-tRNA(Asn)/glutamyl-tRNA(Gln) amidotransferase subunit A: gatA (RSc0057), RSc0589; aspartyl-tRNA(Asn)/glutamyl-tRNA(Gln) amidotransferase subunit B: gatB (RSc0054); aspartyl-tRNA(Asn)/glutamyl-tRNA(Gln) amidotransferase subunit C: gatC (RSc0058).
- 2',3'-Cyclic CMP <=> 3'-CMP. 2',3'-Cyclic CMP + H2O <=> 3'-CMP (R03929, EC 3.1.4.16). Catalysed by 2',3'-cyclic-nucleotide 2'-phosphodiesterase / 3'-nucleotidase: cpdB.
- 3'-CMP <=> Cytidine. 3'-CMP + H2O <=> Cytidine + Orthophosphate (R02370, EC 3.1.3.6). Catalysed by 2',3'-cyclic-nucleotide 2'-phosphodiesterase / 3'-nucleotidase: cpdB; 5'/3'-nucleotidase: surE.
- 3-Hydroxyisovaleryl-CoA <=> 3-Methylcrotonyl-CoA. 3-Hydroxyisovaleryl-CoA <=> 3-Methylcrotonyl-CoA + H2O (R04137, EC 4.2.1.17). Catalysed by enoyl-CoA hydratase: paaF.
- (2S,3S)-3-Hydroxy-2-methylbutanoyl-CoA <=> 2-Methylbut-2-enoyl-CoA. (2S,3S)-3-Hydroxy-2-methylbutanoyl-CoA <=> 2-Methylbut-2-enoyl-CoA + H2O (R04204, EC 4.2.1.17). Catalysed by enoyl-CoA hydratase: paaF.
- 2-Methylbut-2-enoyl-CoA <=> (S)-2-Methylbutanoyl-CoA. (S)-2-Methylbutanoyl-CoA + Acceptor <=> 2-Methylbut-2-enoyl-CoA + Reduced acceptor (R03172, EC 1.3.8.1, 1.3.8.7). Catalysed by butyryl-CoA dehydrogenase: RSc0274; acyl-CoA dehydrogenase: RSc2020, RSp0036.
- O-1-Alk-1-enyl-2-acyl-sn-glycero-3-phosphoethanolamine <=> 1-Alkenyl-2-acylglycerol. O-1-Alk-1-enyl-2-acyl-sn-glycero-3-phosphoethanolamine + H2O <=> 1-Alkenyl-2-acylglycerol + Ethanolamine phosphate (R07381, EC 3.1.4.3). Catalysed by phospholipase C: plcN.
- 3-(3-Hydroxyphenyl)propanoic acid <=> 3-(2,3-Dihydroxyphenyl)propanoate. 3-(3-Hydroxyphenyl)propanoic acid + Oxygen + NADH + H+ <=> 3-(2,3-Dihydroxyphenyl)propanoate + H2O + NAD+ (R06786, EC 1.14.13.127). Catalysed by 3-(3-hydroxy-phenyl)propionate hydroxylase: RSp0702.
- 5-Hydroxyindoleacetaldehyde <=> 5-Hydroxyindoleacetate. 5-Hydroxyindoleacetaldehyde + NAD+ + H2O <=> 5-Hydroxyindoleacetate + H+ + NADH (R04903, EC 1.2.1.3). Catalysed by aldehyde dehydrogenase (NAD+): betB, RSc2350.
- L-Selenocysteine <=> L-Selenocystathionine. O-Phosphorylhomoserine + L-Selenocysteine <=> L-Selenocystathionine + Orthophosphate (R04944, EC 2.5.1.48). Catalysed by cystathionine gamma-synthase: RSp0781.
- L-Selenocystathionine <=> Selenohomocysteine. L-Selenocystathionine + H2O <=> Selenohomocysteine + Ammonia + Pyruvate (R04941, EC 4.4.1.13). Catalysed by cysteine-S-conjugate beta-lyase: metC; cysteine-S-conjugate beta-lyase: RSc1840.
- Selenohomocysteine <=> L-Selenomethionine. Selenohomocysteine + 5-Methyltetrahydropteroyltri-L-glutamate <=> L-Selenomethionine + Tetrahydropteroyltri-L-glutamate (R09365, EC 2.1.1.13, 2.1.1.14). Catalysed by 5-methyltetrahydrofolate--homocysteine methyltransferase: metHb, metHa; 5-methyltetrahydropteroyltriglutamate--homocysteine methyltransferase: metE.
- L-Selenomethionine <=> Selenomethionyl-tRNA(Met). ATP + L-Selenomethionine + tRNA(Met) <=> AMP + Diphosphate + Selenomethionyl-tRNA(Met) (R04773, EC 6.1.1.10). Catalysed by methionyl-tRNA synthetase: metG2 (RSc1818), metG1 (RSc2381), RSp1438.
- L-Selenocysteine <=> L-Selenocystathionine. O-Succinyl-L-homoserine + L-Selenocysteine <=> L-Selenocystathionine + Succinate (R04946, EC 2.5.1.48). Catalysed by cystathionine gamma-synthase: RSp0781.
- 2',3'-Cyclic GMP <=> Guanosine 3'-phosphate. 2',3'-Cyclic GMP + H2O <=> Guanosine 3'-phosphate (R05135, EC 3.1.4.16). Catalysed by 2',3'-cyclic-nucleotide 2'-phosphodiesterase / 3'-nucleotidase: cpdB.
- Guanosine 3'-phosphate <=> Guanosine. Guanosine 3'-phosphate + H2O <=> Guanosine + Orthophosphate (R02148, EC 3.1.3.6). Catalysed by 2',3'-cyclic-nucleotide 2'-phosphodiesterase / 3'-nucleotidase: cpdB; 5'/3'-nucleotidase: surE.
- trans-3-Chloroacrylic acid <=> trans-3-Chloroallyl aldehyde. trans-3-Chloroallyl aldehyde + H2O <=> trans-3-Chloroacrylic acid + 2 H+ (R05237, EC 1.2.1.3). Catalysed by aldehyde dehydrogenase (NAD+): betB, RSc2350.
- trans-3-Chloroallyl aldehyde <=> trans-3-Chloro-2-propene-1-ol. trans-3-Chloro-2-propene-1-ol + NAD+ <=> trans-3-Chloroallyl aldehyde + NADH + H+ (R05233, EC 1.1.1.1). Catalysed by S-(hydroxymethyl)glutathione dehydrogenase / alcohol dehydrogenase: adhC2, adhC1; alcohol dehydrogenase, propanol-preferring: RSc0181, RSc1505, adhA.
- cis-3-Chloroacrylic acid <=> cis-3-Chloroallyl aldehyde. cis-3-Chloroallyl aldehyde + H2O <=> cis-3-Chloroacrylic acid + 2 H+ (R05238, EC 1.2.1.3). Catalysed by aldehyde dehydrogenase (NAD+): betB, RSc2350.
- cis-3-Chloroallyl aldehyde <=> cis-3-Chloro-2-propene-1-ol. cis-3-Chloro-2-propene-1-ol + NAD+ <=> cis-3-Chloroallyl aldehyde + NADH + H+ (R05234, EC 1.1.1.1). Catalysed by S-(hydroxymethyl)glutathione dehydrogenase / alcohol dehydrogenase: adhC2, adhC1; alcohol dehydrogenase, propanol-preferring: RSc0181, RSc1505, adhA.
- Chloroacetic acid <=> Chloroacetaldehyde. Chloroacetaldehyde + NAD+ + H2O <=> Chloroacetic acid + NADH + H+ (R05286, EC 1.2.1.3). Catalysed by aldehyde dehydrogenase (NAD+): betB, RSc2350.
- Chloroacetic acid <=> Glycolate. Chloroacetic acid + H2O <=> Glycolate + Hydrochloric acid (R05287, EC 3.8.1.2, 3.8.1.3). Catalysed by 2-haloacid dehalogenase: putative dehalogenase-like hydrolase (RSc1362); haloacetate dehalogenase: dehH (RSc0256).
- Adipyl-CoA <=> 5-Carboxy-2-pentenoyl-CoA. Adipyl-CoA + FAD <=> 5-Carboxy-2-pentenoyl-CoA + FADH2 (R06943, EC 1.3.99.-). Catalysed by acyl-CoA dehydrogenase: RSp0687.
- Fluorene <=> Fluoren-9-ol. Fluorene + Oxygen + NADH + H+ <=> Fluoren-9-ol + NAD+ + H2O (R05422, EC 1.14.12.12, 1.14.12.-). Catalysed by naphthalene 1,2-dioxygenase ferredoxin component: nagAb; naphthalene 1,2-dioxygenase ferredoxin reductase component: nagAa.
- cis-2-Chloro-4-carboxymethylenebut-2-en-1,4-olide <=> 2-Chloromaleylacetate. cis-2-Chloro-4-carboxymethylenebut-2-en-1,4-olide + H2O <=> 2-Chloromaleylacetate (R05511, EC 3.1.1.45). Catalysed by carboxymethylenebutenolidase: RSc2228, RSp1308, RSp1339.
- D-Arabitol <=> D-Xylulose. D-Arabitol + NAD+ <=> D-Xylulose + NADH + H+ (R05604, EC 1.1.1.11). Catalysed by D-arabinitol 4-dehydrogenase: dalD.
- D-Galactarate <=> 5-Dehydro-4-deoxy-D-glucarate. D-Galactarate <=> 5-Dehydro-4-deoxy-D-glucarate + H2O (R05608, EC 4.2.1.42). Catalysed by galactarate dehydratase: garD (RSp0830).
- L-Allothreonine <=> Glycine. L-Allothreonine <=> Glycine + Acetaldehyde (R06171, EC 4.1.2.48). Catalysed by threonine aldolase: ltaA, RSp1116.
- (R,R)-Tartaric acid <=> 2-Hydroxy-3-oxosuccinate. (R,R)-Tartaric acid + NAD+ <=> 2-Hydroxy-3-oxosuccinate + NADH + H+ (R06180, EC 1.1.1.93). Catalysed by tartrate dehydrogenase/decarboxylase / D-malate dehydrogenase: ttuC2, ttuC.
- Anthracene <=> Anthracene-cis-1,2-dihydrodiol. Anthracene + Oxygen + NADH + H+ <=> Anthracene-cis-1,2-dihydrodiol + NAD+ (R07704, EC 1.14.12.12). Catalysed by naphthalene 1,2-dioxygenase ferredoxin component: nagAb; naphthalene 1,2-dioxygenase ferredoxin reductase component: nagAa.
- 4-Fluoromuconolactone <=> 2-Maleylacetate. 4-Fluoromuconolactone + H2O <=> 2-Maleylacetate + Hydrofluoric acid (R08121, EC 3.1.1.45). Catalysed by carboxymethylenebutenolidase: RSc2228, RSp1308, RSp1339.
- 1D-chiro-Inositol <=> 1-Keto-D-chiro-inositol. 1D-chiro-Inositol + NAD+ <=> 1-Keto-D-chiro-inositol + NADH + H+ (R09951, EC 1.1.1.369). Catalysed by myo-inositol 2-dehydrogenase / D-chiro-inositol 1-dehydrogenase: iolG.
- 1-Keto-D-chiro-inositol <=> 2,4,6/3,5-Pentahydroxycyclohexanone (R09952, EC 5.3.99.11). Catalysed by 2-keto-myo-inositol isomerase: iolI (RSc1245).
- Propan-2-ol <=> Acetone. Propan-2-ol + NAD+ <=> Acetone + NADH + H+ (R10703, EC 1.1.1.-). Catalysed by alcohol dehydrogenase: RSc0194.
- L-Allothreonine <=> L-2-Amino-3-oxobutanoic acid. L-Allothreonine + NADP+ <=> L-2-Amino-3-oxobutanoic acid + NADPH + H+ (R10851, EC 1.1.1.381). Catalysed by 3-hydroxy acid dehydrogenase / malonic semialdehyde reductase: RSc0730.
- (S)-2-Aminobutanoate <=> 2-Oxobutanoate. (S)-2-Aminobutanoate + 2-Oxoglutarate <=> 2-Oxobutanoate + L-Glutamate (R10991, EC 2.6.1.42). Catalysed by branched-chain amino acid aminotransferase: RSc0567, ilvE3, ilvE2.
- (S)-2-Aminobutanoate <=> gamma-L-Glutamyl-L-2-aminobutyrate. ATP + L-Glutamate + (S)-2-Aminobutanoate <=> ADP + Orthophosphate + gamma-L-Glutamyl-L-2-aminobutyrate (R10993, EC 6.3.2.2). Catalysed by glutamate---cysteine ligase: RSc0344.
- gamma-L-Glutamyl-L-2-aminobutyrate <=> Ophthalmate. ATP + gamma-L-Glutamyl-L-2-aminobutyrate + Glycine <=> ADP + Orthophosphate + Ophthalmate (R10994, EC 6.3.2.3). Catalysed by glutathione synthase: gshB.
- H. pylori KDO2-lipid IVA <=> Stearoyl-KDO2-lipid IVA. Octadecanoyl-[acyl-carrier protein] + H. pylori KDO2-lipid IVA <=> Stearoyl-KDO2-lipid IVA + Acyl-carrier protein (R12193, EC 2.3.1.-). Catalysed by Kdo2-lipid IVA lauroyltransferase/acyltransferase: RSc0135, RSc0136.
- Acyl-[acyl-carrier protein] <=> Acyl phosphate. Acyl-[acyl-carrier protein] + Orthophosphate <=> Acyl phosphate + Acyl-carrier protein (R12240, EC 2.3.1.274). Catalysed by phosphate acyltransferase: plsX (RSc1049).
- Acyl-[acyl-carrier protein] + Malonyl-[acyl-carrier protein] <=> 3-Oxoacyl-[acyl-carrier protein] + CO2 + Acyl-carrier protein (R02768, EC 2.3.1.179, 2.3.1.41). Catalysed by 3-oxoacyl-[acyl-carrier-protein] synthase I: RSc0427, fabB, RSp0361; 3-oxoacyl-[acyl-carrier-protein] synthase II: fabF1, fabF2.

Other genes on the map
- RSc1276: probable cytochrome c oxidase (subunitI transmembrane protein [K00404; EC 7.1.1.9]
- RSp0993: probable cytochrome c oxidase subunit transmembrane protein [K00404; EC 7.1.1.9]
- RSc1277: probable cytochrome c oxidase (subunit II) transmembrane protein [K00405]
- RSp0992: probable signal peptide protein [K00405]
- RSc1279: probable cytochrome c oxidase (subunit III) transmembrane protein [K00406]
- RSc1278: probable cog4736, cbb3-type cytochrome oxidase, subunit 3 oxidoreductase protein [K00407]
- petA (RSc2929): putative transmembrane ubiquinol-cytochrome c reductase (iron-sulfur subunit) oxidoreductase protein [K00411; EC 7.1.1.8]
- petB (RSc2928): putative cytochrome b subunit transmembrane protein [K00412]
- petC (RSc2927): putative cytochrome c1 precursor transmembrane protein [K00413]
- RSc2450: putative stearoyl-coa desaturase oxidoreductase protein [K00507; EC 1.14.19.1]
- RSp0792: putative fatty acid desaturase transmembrane protein [K00507; EC 1.14.19.1]
- atpB (RSc3323): probable atp synthase a chain transmembrane protein [K02108]
- atpF (RSc3321): probable atp synthase b chain transmembrane protein [K02109]
- atpE (RSc3322): probable atp synthase c chain (lipid-binding) transmembrane protein [K02110]
- atpA (RSc3319): probable atp synthase alpha chain protein [K02111; EC 7.1.2.2, 7.2.2.1]
- atpD (RSc3317): probable atp synthase beta chain protein [K02112; EC 7.1.2.2, 7.2.2.1]
- atpH (RSc3320): probable atp synthase delta chain protein [K02113]
- atpC1 (RSc3316): probable atp synthase epsilon chain 1 (atp synthase f1 sectorepsilon subunit 1) protein [K02114]
- atpC2 (RSp0810): probable atp synthase epsilon chain 2 (atp synthase f1 sectorepsilon subunit 2) protein [K02114]
- atpG (RSc3318): probable atp synthase gamma chain protein [K02115]
- ctaG (RSc0365): probable cytochrome c oxidase assembly transmembrane protein [K02258]
- coxA (RSc0363): probable cytochrome c oxidase polypeptideI(cytochrome aa3 subunit 1) transmembrane protein [K02274; EC 7.1.1.9]
- coxN (RSp1565): probable cytochrome c oxidase polypeptideI(cytochrome bb3 subunit 1) oxidoreductase protein [K02274; EC 7.1.1.9]
- coxB (RSc0362): putative cytochrome c oxidase polypeptide II precursor (cytochrome aa3 subunit 2) transmembrane protein [K02275; EC 7.1.1.9]
- coxM (RSp1564): probable cytochrome c oxidase polypeptide II (cytochrome bb3 subunit 2) transmembrane protein [K02275; EC 7.1.1.9]
- RSp1653: putative cytochrome c oxidase subunit II oxidoreductase protein [K02275; EC 7.1.1.9]
- coxC (RSc0367): probable cytochrome c oxidase subunit III transmembrane protein [K02276; EC 7.1.1.9]
- coxO (RSp1566): probable cytochrome-c oxidase oxidoreductase protein [K02276; EC 7.1.1.9]
- coxP (RSp1567): probable cytochrome-c oxidase subunit III oxidoreductase protein [K02276; EC 7.1.1.9]
- RSp1568: cytochrome c oxidase subunit IV [K02277; EC 7.1.1.9]
- cyoC2 (RSc1860): probable transmembrane cytochrome o ubiquinol oxidase (subunit III) oxidoreductase protein [K02299]
- cyoC1 (RSc2915): probable transmembrane cytochrome o ubiquinol oxidase (subunit III) oxidoreductase protein [K02299]
- cyoD2 (RSc1861): probable transmembrane cytochrome o ubiquinol oxidase (subunit iv) oxidoreductase protein [K02300]
- cyoD1 (RSc2914): probable transmembrane cytochrome o ubiquinol oxidase (subunit iv) oxidoreductase protein [K02300]
- rfaC1 (RSc0692): probable lipopolysaccharide heptosyltransferase protein [K02841; EC 2.4.99.23]
- rfaC2 (RSp0634): probable lipopolysaccharide heptosyltransferase protein [K02841; EC 2.4.99.23]
- rfaF (RSc0565): probable adp-heptose--lipopolysaccharide heptosyltransferase II protein [K02843; EC 2.4.99.24]
- waaL (RSc2204): probable lipopolysaccharide o-antigen ligase transmembrane protein [K02847; EC 2.4.99.26]
- ftsI (RSc2850): probable penicillin-binding 3 precursor pbp-3 transmembrane protein [K03587; EC 3.4.16.4]
- mtgA (RSc2776): probable monofunctional biosynthetic peptidoglycan transglycosylase (monofunctional tgase). transmembrane protein [K03814; EC 2.4.99.28]
- vanA (RSp0222): probable vanillate o-demethylase oxygenase subunit oxidoreductase protein [K03862; EC 1.14.13.82]
- vanB (RSp0223): probable vanillate o-demethylase (vanillate degradation ferredoxin-like) oxidoreductase protein [K03863]
- ndh (RSc2229): probable nadh dehydrogenase, membrane flavoprotein fad nad ubiquinone electron transport oxidoreductase [K03885; EC 1.6.5.9]
- mrcA (RSc2976): probable penicillin-binding 1 (peptidoglycan synthetase) transmembrane protein [K05366; EC 2.4.99.28, 3.4.16.4]
- RSc0062: probable substrate-binding transmembrane protein [K05515; EC 3.4.16.4]
- dac (RSc0327): probable penicillin-binding (d-alanyl-d-alanine carboxypeptidase) transmembrane protein [K07258; EC 3.4.16.4]
- RSc0584: probable d-alanyl-d-alanine carboxypeptidase signal peptide protein [K07259; EC 3.4.16.4, 3.4.21.-]
- RSc0629: putative oxidoreductase cytochrome c552 precursor signal peptide protein [K08738]
- RSc3260: probable cytochrome c551/c552 transmembrane protein [K08738]
- RSp1425: probable oxidoreductase oxidoreductase protein [K10531; EC 1.14.13.195, 1.14.13.196]
- RSp0968: putative lipid carrier protein sterol-binding protein [K24843]

This pathway is Metabolic pathways - Ralstonia pseudosolanacearum GMI1000.
KEGG pathway rso01100

Modules complete in this genome
- Valine/isoleucine biosynthesis, pyruvate => valine / 2-oxobutanoate => isoleucine (M00019)
- Serine biosynthesis, glycerate-3P => serine (M00020)
- Cysteine biosynthesis, serine => cysteine (M00021)
- Shikimate pathway, phosphoenolpyruvate + erythrose-4P => chorismate (M00022)
- Tryptophan biosynthesis, chorismate => tryptophan (M00023)
- Phenylalanine biosynthesis, chorismate => phenylpyruvate => phenylalanine (M00024)
- Tyrosine biosynthesis, chorismate => HPP => tyrosine (M00025)
- Tetrahydrofolate biosynthesis, GTP => THF (M00126)
- Ornithine biosynthesis, glutamate => ornithine (M00028)
- De novo purine biosynthesis, PRPP + glutamine => IMP (M00048)
- Adenine ribonucleotide biosynthesis, IMP => ADP,ATP (M00049)
- Guanine ribonucleotide biosynthesis, IMP => GDP,GTP (M00050)
- Pyrimidine ribonucleotide biosynthesis, UMP => UDP/UTP,CDP/CTP (M00052)
- Cytochrome c oxidase, cbb3-type (M00156)
- Deoxyribonucleotide biosynthesis, ADP/GDP/CDP/UDP => dATP/dGTP/dCTP/dUTP (M00053)
- Leucine degradation, leucine => acetoacetate + acetyl-CoA (M00036)
- beta-Oxidation, acyl-CoA synthesis (M00086)
- Polyamine biosynthesis, arginine => agmatine => putrescine => spermidine (M00133)
- CMP-KDO biosynthesis, ribulose-5P => CMP-KDO (M00063)
- Tyrosine degradation, tyrosine => homogentisate (M00044)
- Histidine degradation, histidine => N-formiminoglutamate => glutamate (M00045)
- NADH:quinone oxidoreductase, prokaryotes (M00144)
- Succinate dehydrogenase, prokaryotes (M00149)
- Citrate cycle, first carbon oxidation, oxaloacetate => 2-oxoglutarate (M00010)
- Citrate cycle, second carbon oxidation, 2-oxoglutarate => oxaloacetate (M00011)
- Glyoxylate cycle (M00012)
- Glycolysis, core module involving three-carbon compounds (M00002)
- Gluconeogenesis, oxaloacetate => fructose-6P (M00003)
- PRPP biosynthesis, ribose-5P => PRPP (M00005)
- NAD biosynthesis, aspartate => quinolinate => NAD (M00115)
- Glutathione biosynthesis, glutamate => glutathione (M00118)
- Pantothenate biosynthesis, valine/L-aspartate => pantothenate (M00119)
- Pentose phosphate pathway, non-oxidative phase, fructose-6P => ribose-5P (M00007)
- Entner-Doudoroff pathway, glucose-6P => glyceraldehyde-3P + pyruvate (M00008)
- Citrate cycle (TCA cycle, Krebs cycle) (M00009)
- Proline biosynthesis, glutamate => proline (M00015)
- Lysine biosynthesis, succinyl-DAP pathway, aspartate => lysine (M00016)
- Methionine biosynthesis, aspartate => homoserine => methionine (M00017)
- Threonine biosynthesis, aspartate => homoserine => threonine (M00018)
- Coenzyme A biosynthesis, pantothenate => CoA (M00120)
- Heme biosynthesis, plants and bacteria, glutamate => heme (M00121)
- Cobalamin biosynthesis, cobyrinate a,c-diamide => cobalamin (M00122)
- Biotin biosynthesis, pimeloyl-ACP/CoA => biotin (M00123)
- Purine degradation, xanthine => urea (M00546)
- Cytochrome bc1 complex respiratory unit (M00151)
- Cytochrome c oxidase, prokaryotes (M00155)
- UDP-Glc biosynthesis, Glc => UDP-Glc (M00549)
- Galactonate degradation, De Ley-Doudoroff pathway, galactonate => glycerate-3P (M00552)
- Glycine cleavage system (M00621)
- Cytochrome o ubiquinol oxidase (M00417)
- Dissimilatory nitrate reduction, nitrate => ammonia (M00530)
- Sulfur oxidation, SOX system, thiosulfate => sulfate (M00595)
- Isoleucine biosynthesis, threonine => 2-oxobutanoate => isoleucine (M00570)
- F-type ATPase, prokaryotes and chloroplasts (M00157)
- Leucine biosynthesis, 2-oxoisovalerate => 2-oxoisocaproate (M00432)
- Fatty acid biosynthesis, initiation (M00082)
- Fatty acid biosynthesis, elongation (M00083)
- CAM (Crassulacean acid metabolism), dark (M00168)
- Pyruvate oxidation, pyruvate => acetyl-CoA (M00307)
- beta-Oxidation (M00087)
- Phosphatidylethanolamine (PE) biosynthesis, PA => PS => PE (M00093)
- Salicylate degradation, salicylate => gentisate (M00638)
- Arginine biosynthesis, ornithine => arginine (M00844)
- dTDP-L-Rha biosynthesis, Glc-1P => dTDP-L-Rha (M00793)
- Lipoic acid biosynthesis, plants and bacteria, octanoyl-ACP => dihydrolipoyl-E2/H (M00881)
- Molybdenum cofactor biosynthesis, GTP => molybdenum cofactor (M00880)
- Pyrimidine deoxyribonucleotide biosynthesis, UDP => dTTP (M00938)
- Betaine degradation, bacteria, betaine => pyruvate (M00975)
- Proline degradation, proline => glutamate (M00970)
- Guanine ribonucleotide degradation, GMP => Urate (M00959)
- UDP-GlcNAc biosynthesis, prokaryotes, Fru-6P => UDP-GlcNAc (M00909)
- Adenine ribonucleotide degradation, AMP => Urate (M00958)
- Ubiquinone biosynthesis, O2-independent, prokaryotes, chorismate (+ polyprenyl-PP) => ubiquinol (M00989)
- UDP-MurNAc biosynthesis, Fru-6P => UDP-MurNAc (M00995)
- PreQ1 biosynthesis, GTP => 7-Aminomethyl-7-deazaguanine (M00988)
- UDP-ManNAcA biosynthesis, UDP-GlcNAc => UDP-ManNAcA (M01014)
- UDP-MurNAc biosynthesis, anhMurNAc => UDP-MurNAc (M00996)
- Sulfide oxidation, sulfide => sulfur (M00985)
- Methylcitrate cycle (M00982)

Related pathways
- Glycolysis / Gluconeogenesis; Citrate cycle (TCA cycle); Pentose phosphate pathway; Pentose and glucuronate interconversions; Fructose and mannose metabolism; Galactose metabolism; Ascorbate and aldarate metabolism; Fatty acid biosynthesis; Fatty acid degradation; Mycolic acid biosynthesis; Ubiquinone and other terpenoid-quinone biosynthesis; Oxidative phosphorylation; Arginine biosynthesis; Purine metabolism; Pyrimidine metabolism; Alanine, aspartate and glutamate metabolism; Glycine, serine and threonine metabolism; Monobactam biosynthesis; Cysteine and methionine metabolism; Valine, leucine and isoleucine degradation; Valine, leucine and isoleucine biosynthesis; Lysine biosynthesis; Lysine degradation; Arginine and proline metabolism; Carbapenem biosynthesis; Prodigiosin biosynthesis; Histidine metabolism; Tyrosine metabolism; Phenylalanine metabolism; Chlorocyclohexane and chlorobenzene degradation; Benzoate degradation; Fluorobenzoate degradation; Tryptophan metabolism; Phenylalanine, tyrosine and tryptophan biosynthesis; Novobiocin biosynthesis; beta-Alanine metabolism; Selenocompound metabolism; Cyanoamino acid metabolism; D-Amino acid metabolism; Glutathione metabolism; Starch and sucrose metabolism; Amino sugar and nucleotide sugar metabolism; Streptomycin biosynthesis; Polyketide sugar unit biosynthesis; Acarbose and validamycin biosynthesis; Lipopolysaccharide biosynthesis; Biosynthesis of various nucleotide sugars; Exopolysaccharide biosynthesis; Peptidoglycan biosynthesis; Teichoic acid biosynthesis; Glycerolipid metabolism; Inositol phosphate metabolism; Glycerophospholipid metabolism; alpha-Linolenic acid metabolism; Pyruvate metabolism; Dioxin degradation; Xylene degradation; Toluene degradation; Polycyclic aromatic hydrocarbon degradation; Chloroalkane and chloroalkene degradation; Naphthalene degradation; Aminobenzoate degradation; Glyoxylate and dicarboxylate metabolism; Nitrotoluene degradation; Propanoate metabolism; Ethylbenzene degradation; Styrene degradation; Butanoate metabolism; C5-Branched dibasic acid metabolism; One carbon pool by folate; Methane metabolism; Carbon fixation by Calvin cycle; Other carbon fixation pathways; Thiamine metabolism; Riboflavin metabolism; Vitamin B6 metabolism; Nicotinate and nicotinamide metabolism; Pantothenate and CoA biosynthesis; Biotin metabolism; Lipoic acid metabolism; Folate biosynthesis; Porphyrin metabolism; Terpenoid backbone biosynthesis; Limonene degradation; Carotenoid biosynthesis; Pinene, camphor and geraniol degradation; Nitrogen metabolism; Sulfur metabolism; Caprolactam degradation; Biosynthesis of various siderophores; Steroid degradation; Biosynthesis of various alkaloids; Biosynthesis of various antibiotics; Biosynthesis of various plant secondary metabolites; Biosynthesis of unsaturated fatty acids; Biosynthesis of siderophore group nonribosomal peptides
